Microbial metabolism in diverse environments - Pseudogulbenkiania sp. NH8B (part 2 of 2)
KEGG pathway pse01120
Organism: Pseudogulbenkiania sp. NH8B (Prokaryotes > Bacteria > Betaproteobacteria > Pseudogulbenkiania)
Projected from a reference pathway through KEGG orthologs, so not all of it need apply to this organism.

[Further reactions]
* L-Glutamyl-tRNA(Glu) <=> (S)-4-Amino-5-oxopentanoate. L-Glutamyl-tRNA(Glu) + NADPH + H+ <=> (S)-4-Amino-5-oxopentanoate + tRNA(Glu) + NADP+ (R04109, EC 1.2.1.70). Catalysed by glutamyl-tRNA reductase: NH8B_0031.
* (S)-4-Amino-5-oxopentanoate <=> 5-Aminolevulinate. 5-Aminolevulinate <=> (S)-4-Amino-5-oxopentanoate (R02272, EC 5.4.3.8). Catalysed by glutamate-1-semialdehyde 2,1-aminomutase: NH8B_2750, NH8B_4021.
* 5-Aminolevulinate <=> Porphobilinogen. 2 5-Aminolevulinate <=> Porphobilinogen + 2 H2O (R00036, EC 4.2.1.24). Catalysed by porphobilinogen synthase: NH8B_0844.
* Porphobilinogen <=> Hydroxymethylbilane. 4 Porphobilinogen + H2O <=> Hydroxymethylbilane + 4 Ammonia (R00084, EC 2.5.1.61). Catalysed by hydroxymethylbilane synthase: NH8B_0095.
* Hydroxymethylbilane <=> Uroporphyrinogen III. Hydroxymethylbilane <=> Uroporphyrinogen III + H2O (R03165, EC 4.2.1.75). Catalysed by uroporphyrinogen-III synthase: NH8B_0096.
* Uroporphyrinogen III <=> Precorrin 2. 2 S-Adenosyl-L-methionine + Uroporphyrinogen III <=> 2 S-Adenosyl-L-homocysteine + Precorrin 2 (R03194, EC 2.1.1.107). Catalysed by uroporphyrin-III C-methyltransferase / precorrin-2 dehydrogenase / sirohydrochlorin ferrochelatase: cobA (NH8B_3709); uroporphyrin-III C-methyltransferase: cobA (NH8B_1414), cobA (NH8B_1476); uroporphyrin-III C-methyltransferase: NH8B_0097.
* Precorrin 2 <=> Sirohydrochlorin. Precorrin 2 + NAD+ <=> Sirohydrochlorin + NADH + H+ (R03947, EC 1.3.1.76). Catalysed by uroporphyrin-III C-methyltransferase / precorrin-2 dehydrogenase / sirohydrochlorin ferrochelatase: cobA.
* Isocitrate <=> Glyoxylate. Isocitrate <=> Succinate + Glyoxylate (R00479, EC 4.1.3.1). Catalysed by isocitrate/methylisocitrate lyase: NH8B_0837.
* 3-Phospho-D-glycerate <=> 3-Phosphonooxypyruvate. 3-Phospho-D-glycerate + NAD+ <=> 3-Phosphonooxypyruvate + NADH + H+ (R01513, EC 1.1.1.95). Catalysed by D-3-phosphoglycerate dehydrogenase / 2-oxoglutarate reductase: NH8B_1504, NH8B_2506.
* D-Glyceraldehyde 3-phosphate <=> 3-Phospho-D-glycerate. D-Glyceraldehyde 3-phosphate + NADP+ + H2O <=> 3-Phospho-D-glycerate + NADPH + H+ (R01058, EC 1.2.1.9). Catalysed by glyceraldehyde-3-phosphate dehydrogenase (NADP+): gapN (NH8B_1226).
* D-Fructose 6-phosphate <=> D-Fructose 1,6-bisphosphate. Diphosphate + D-Fructose 6-phosphate <=> Orthophosphate + D-Fructose 1,6-bisphosphate (R00764, EC 2.7.1.90). Catalysed by ATP-dependent phosphofructokinase / diphosphate-dependent phosphofructokinase: NH8B_1219.
* D-Ribose 5-phosphate <=> 5-Phospho-alpha-D-ribose 1-diphosphate. ATP + D-Ribose 5-phosphate <=> AMP + 5-Phospho-alpha-D-ribose 1-diphosphate (R01049, EC 2.7.6.1). Catalysed by ribose-phosphate pyrophosphokinase: NH8B_2448, NH8B_3576.
* Delta1-Piperideine-2-carboxylate <=> L-Pipecolate. L-Pipecolate + NAD+ <=> Delta1-Piperideine-2-carboxylate + NADH + H+ (R02201, EC 1.5.1.1). Catalysed by 1-piperideine-2-carboxylate/1-pyrroline-2-carboxylate reductase [NAD(P)H]: NH8B_0270.
* L-Serine <=> O-Acetyl-L-serine. L-Serine + Acetyl-CoA <=> O-Acetyl-L-serine + CoA (R00586, EC 2.3.1.30). Catalysed by serine O-acetyltransferase: NH8B_0207.
* Hydrogen sulfide + O-Acetyl-L-serine <=> Acetate + L-Cysteine. O-Acetyl-L-serine + Hydrogen sulfide <=> L-Cysteine + Acetate (R00897, EC 2.5.1.47). Catalysed by cysteine synthase: cysK (NH8B_0436), cysK (NH8B_3175).
* L-Serine <=> 5,10-Methylenetetrahydromethanopterin. L-Serine + 5,6,7,8-Tetrahydromethanopterin <=> 5,10-Methylenetetrahydromethanopterin + Glycine + H2O (R09099, EC 2.1.2.1). Catalysed by glycine hydroxymethyltransferase: glyA.
* 2-Phospho-D-glycerate <=> 3-Phospho-D-glycerate (R01518, EC 5.4.2.11, 5.4.2.12). Catalysed by 2,3-bisphosphoglycerate-independent phosphoglycerate mutase: NH8B_3350; 2,3-bisphosphoglycerate-dependent phosphoglycerate mutase: NH8B_2442.
* alpha-D-Glucose 6-phosphate <=> beta-D-Fructose 6-phosphate (R02740, EC 5.3.1.9). Catalysed by glucose-6-phosphate isomerase: pgi.
* Toluate <=> cis-1,2-Dihydroxy-4-methylcyclohexa-3,5-diene-1-carboxylate. Toluate + Oxygen + NADPH + H+ <=> cis-1,2-Dihydroxy-4-methylcyclohexa-3,5-diene-1-carboxylate + NADP+ (R05291, EC 1.14.12.-). Catalysed by benzoate/toluate 1,2-dioxygenase subunit alpha: benA; benzoate/toluate 1,2-dioxygenase subunit beta: benB; benzoate/toluate 1,2-dioxygenase reductase component: benC.
* cis-1,2-Dihydroxy-4-methylcyclohexa-3,5-diene-1-carboxylate <=> 4-Methylcatechol. cis-1,2-Dihydroxy-4-methylcyclohexa-3,5-diene-1-carboxylate + NADP+ <=> 4-Methylcatechol + CO2 + NADPH + H+ (R05293, EC 1.3.1.67). Catalysed by dihydroxycyclohexadiene carboxylate dehydrogenase: benD.
* Homogentisate <=> 4-Maleylacetoacetate. Homogentisate + Oxygen <=> 4-Maleylacetoacetate (R02519, EC 1.13.11.5). Catalysed by homogentisate 1,2-dioxygenase: NH8B_0639.
* 4-Maleylacetoacetate <=> 4-Fumarylacetoacetate (R03181, EC 5.2.1.2). Catalysed by maleylacetoacetate isomerase: NH8B_0641.
* 2,5-Dihydroxybenzoate <=> Maleylpyruvate. 2,5-Dihydroxybenzoate + Oxygen <=> Maleylpyruvate (R02656, EC 1.13.11.4). Catalysed by gentisate 1,2-dioxygenase: NH8B_2048.
* Maleylpyruvate <=> 3-Fumarylpyruvate (R03868, EC 5.2.1.4). Catalysed by maleylpyruvate isomerase: NH8B_2046.
* 3-Fumarylpyruvate <=> Fumarate + Pyruvate. 3-Fumarylpyruvate + H2O <=> Fumarate + Pyruvate (R01085, EC 3.7.1.20). Catalysed by fumarylpyruvate hydrolase: NH8B_2045.
* 4-Hydroxybenzoate <=> Phenol. 4-Hydroxybenzoate <=> Phenol + CO2 (R01238, EC 4.1.1.61). Catalysed by flavin prenyltransferase: NH8B_3336.
* 3,4-Dihydroxybenzoate <=> 3-Carboxy-cis,cis-muconate. 3,4-Dihydroxybenzoate + Oxygen <=> 3-Carboxy-cis,cis-muconate (R01631, EC 1.13.11.3). Catalysed by protocatechuate 3,4-dioxygenase, alpha subunit: NH8B_2489; protocatechuate 3,4-dioxygenase, beta subunit: NH8B_2488.
* Formate <=> CO2. Formate + NAD+ <=> H+ + CO2 + NADH (R00519, EC 1.17.1.9). Catalysed by formate dehydrogenase major subunit: NH8B_1221, NH8B_2071, NH8B_2210; formate dehydrogenase iron-sulfur subunit: NH8B_1220, NH8B_2125, NH8B_2209; formate dehydrogenase subunit delta: NH8B_2069; formate dehydrogenase subunit gamma: NH8B_2126, NH8B_2208.
* 3-Hydroxybenzoate <=> 2,5-Dihydroxybenzoate. 3-Hydroxybenzoate + Oxygen + NADH + H+ <=> 2,5-Dihydroxybenzoate + NAD+ + H2O (R02589, EC 1.14.13.24). Catalysed by 3-hydroxybenzoate 6-monooxygenase: NH8B_2047.
* Benzoate <=> (1R,6S)-1,6-Dihydroxycyclohexa-2,4-diene-1-carboxylate. Benzoate + NADPH + H+ + Oxygen <=> (1R,6S)-1,6-Dihydroxycyclohexa-2,4-diene-1-carboxylate + NADP+ (R05622, EC 1.14.12.10). Catalysed by benzoate/toluate 1,2-dioxygenase subunit alpha: benA; benzoate/toluate 1,2-dioxygenase subunit beta: benB; benzoate/toluate 1,2-dioxygenase reductase component: benC.
* Methylamine <=> Formaldehyde. Methylamine + H2O + 2 Amicyanin <=> Formaldehyde + Ammonia + 2 Reduced amicyanin + 2 H+ (R00606, EC 1.4.9.1). Catalysed by quinohemoprotein amine dehydrogenase: NH8B_2195.
* Formaldehyde <=> Formate. Formaldehyde + NAD+ + H2O <=> Formate + NADH + H+ (R00604, EC 1.2.1.46). Catalysed by glutathione-independent formaldehyde dehydrogenase: NH8B_0457.
* S-(Hydroxymethyl)glutathione <=> S-Formylglutathione. S-(Hydroxymethyl)glutathione + NAD+ <=> S-Formylglutathione + NADH + H+ (R06983, EC 1.1.1.284). Catalysed by S-(hydroxymethyl)glutathione dehydrogenase / alcohol dehydrogenase: NH8B_1367.
* S-Formylglutathione <=> Formate. S-Formylglutathione + H2O <=> Formate + Glutathione (R00527, EC 3.1.2.12). Catalysed by S-formylglutathione hydrolase: NH8B_1368.
* D-Gluconic acid <=> 6-Phospho-D-gluconate. ATP + D-Gluconic acid <=> ADP + 6-Phospho-D-gluconate (R01737, EC 2.7.1.12). Catalysed by gluconokinase: gntK (NH8B_1140).
* D-Gluconic acid <=> 2-Keto-D-gluconic acid. D-Gluconic acid + NADP+ <=> 2-Keto-D-gluconic acid + NADPH + H+ (R01739, EC 1.1.1.215). Catalysed by glyoxylate/hydroxypyruvate/2-ketogluconate reductase: NH8B_4089.
* L-Aspartate 4-semialdehyde <=> (2S,4S)-4-Hydroxy-2,3,4,5-tetrahydrodipicolinate. L-Aspartate 4-semialdehyde + Pyruvate <=> (2S,4S)-4-Hydroxy-2,3,4,5-tetrahydrodipicolinate + H2O (R10147, EC 4.3.3.7). Catalysed by 4-hydroxy-tetrahydrodipicolinate synthase: NH8B_0812, NH8B_2474.
* 3-Hydroxypimeloyl-CoA <=> 3-Oxopimeloyl-CoA. 3-Hydroxypimeloyl-CoA + NAD+ <=> 3-Oxopimeloyl-CoA + NADH + H+ (R05305, EC 1.1.1.35). Catalysed by 3-hydroxyacyl-CoA dehydrogenase: NH8B_2011, NH8B_2631.
* 3-Oxopimeloyl-CoA <=> Glutaryl-CoA. 3-Oxopimeloyl-CoA + CoA <=> Glutaryl-CoA + Acetyl-CoA (R05586, EC 2.3.1.16). Catalysed by acetyl-CoA acyltransferase: NH8B_2630.
* Xanthine <=> Urate. Xanthine + NAD+ + H2O <=> Urate + NADH + H+ (R02103, EC 1.17.1.4). Catalysed by xanthine dehydrogenase small subunit: xdhA (NH8B_0244); xanthine dehydrogenase large subunit: xdhB (NH8B_0243).
* 5-Hydroxyisourate <=> 5-Hydroxy-2-oxo-4-ureido-2,5-dihydro-1H-imidazole-5-carboxylate. 5-Hydroxyisourate + H2O <=> 5-Hydroxy-2-oxo-4-ureido-2,5-dihydro-1H-imidazole-5-carboxylate (R06601, EC 3.5.2.17). Catalysed by 5-hydroxyisourate hydrolase: NH8B_0267.
* (S)-Allantoin <=> Allantoate. (S)-Allantoin + H2O <=> Allantoate (R02425, EC 3.5.2.5). Catalysed by allantoinase: NH8B_0259.
* Allantoate <=> (S)-Ureidoglycolate + Urea. Allantoate + H2O <=> (S)-Ureidoglycolate + Urea (R02422, EC 3.5.3.4). Catalysed by allantoicase: NH8B_0262.
* Urea <=> HCO3- + Ammonia. Urea + 2 H2O <=> HCO3- + 2 Ammonia (R13420, EC 3.5.1.5). Catalysed by urease subunit alpha: ureA (NH8B_2034); urease subunit beta: ureB (NH8B_2033); urease subunit gamma: ureC (NH8B_2032).
* Ammonia <=> L-Glutamine. ATP + L-Glutamate + Ammonia <=> ADP + Orthophosphate + L-Glutamine (R00253, EC 6.3.1.2). Catalysed by glutamine synthetase: glnA (NH8B_0203), glnA (NH8B_0527), glnA (NH8B_0801), glnA (NH8B_2308), NH8B_2751.
* (S)-Allantoin <=> (R)(-)-Allantoin (R03925, EC 5.1.99.3). Catalysed by allantoin racemase: NH8B_0257.
* O-Succinyl-L-homoserine + Hydrogen sulfide <=> L-Homocysteine + Succinate (R01288, EC 2.5.1.-). Catalysed by O-succinylhomoserine sulfhydrylase: NH8B_2636.
* 3-Oxoadipate <=> 3-Oxoadipyl-CoA. Succinyl-CoA + 3-Oxoadipate <=> Succinate + 3-Oxoadipyl-CoA (R02990, EC 2.8.3.6). Catalysed by 3-oxoadipate CoA-transferase, alpha subunit: pcaI (NH8B_2500); 3-oxoadipate CoA-transferase, beta subunit: pcaJ (NH8B_2499).
* Thiosulfate <=> Sulfite. Thiosulfate + Cyanide ion <=> Sulfite + Thiocyanate (R01931, EC 2.8.1.1). Catalysed by thiosulfate/3-mercaptopyruvate sulfurtransferase: NH8B_0308.
* Parapyruvate <=> Pyruvate. Parapyruvate <=> 2 Pyruvate (R00008, EC 4.1.3.17). Catalysed by 4-hydroxy-4-methyl-2-oxoglutarate aldolase: NH8B_2723.
* D-Glucose 1-phosphate <=> UDP-glucose. UTP + D-Glucose 1-phosphate <=> Diphosphate + UDP-glucose (R00289, EC 2.7.7.9). Catalysed by UTP--glucose-1-phosphate uridylyltransferase: NH8B_0477.
* UDP-glucose <=> UDP-glucuronate. UDP-glucose + H2O + 2 NAD+ <=> UDP-glucuronate + 2 NADH + 2 H+ (R00286, EC 1.1.1.22). Catalysed by UDPglucose 6-dehydrogenase: NH8B_3221.
* 4-Carboxy-4-hydroxy-2-oxoadipate <=> Pyruvate + Oxaloacetate. 4-Carboxy-4-hydroxy-2-oxoadipate <=> Oxaloacetate + Pyruvate (R00350, EC 4.1.3.17). Catalysed by 4-hydroxy-4-methyl-2-oxoglutarate aldolase: NH8B_2723.
* O-Phospho-L-serine <=> L-Serine. O-Phospho-L-serine + H2O <=> L-Serine + Orthophosphate (R00582, EC 3.1.3.3). Catalysed by phosphoserine phosphatase: NH8B_0861.
* Ethanol <=> Acetaldehyde. Ethanol + NAD+ <=> Acetaldehyde + NADH + H+ (R00754, EC 1.1.1.1). Catalysed by S-(hydroxymethyl)glutathione dehydrogenase / alcohol dehydrogenase: NH8B_1367.
* D-Fructose 1-phosphate <=> Glycerone phosphate. D-Fructose 1-phosphate <=> Glycerone phosphate + D-Glyceraldehyde (R02568, EC 4.1.2.13). Catalysed by fructose-bisphosphate aldolase, class II: fbaA.
* beta-D-Glucose <=> beta-D-Glucose 6-phosphate. ATP + beta-D-Glucose <=> ADP + beta-D-Glucose 6-phosphate (R01600, EC 2.7.1.2). Catalysed by glucokinase: glk (NH8B_0117).
* alpha-D-Glucose <=> alpha-D-Glucose 6-phosphate. ATP + alpha-D-Glucose <=> ADP + alpha-D-Glucose 6-phosphate (R01786, EC 2.7.1.2). Catalysed by glucokinase: glk.
* D-Glucose 1-phosphate <=> alpha-D-Glucose 6-phosphate (R00959, EC 5.4.2.2). Catalysed by phosphomannomutase / phosphoglucomutase: NH8B_1933.
* Benzoyl phosphate <=> Benzoate. Benzoyl phosphate + H2O <=> Benzoate + Orthophosphate (R01421, EC 3.6.1.7). Catalysed by acylphosphatase: NH8B_1071.
* Pyridoxamine <=> Pyridoxal. Pyridoxamine + H2O + Oxygen <=> Pyridoxal + Ammonia + Hydrogen peroxide (R01710, EC 1.4.3.5). Catalysed by pyridoxamine 5'-phosphate oxidase: NH8B_0030.
* Pyridoxine <=> Pyridoxal. Pyridoxine + Oxygen <=> Pyridoxal + Hydrogen peroxide (R01711, EC 1.4.3.5). Catalysed by pyridoxamine 5'-phosphate oxidase: NH8B_0030.
* L-Homoserine <=> O-Phospho-L-homoserine. ATP + L-Homoserine <=> ADP + O-Phospho-L-homoserine (R01771, EC 2.7.1.39). Catalysed by homoserine kinase type II: NH8B_3745.
* O-Phospho-L-homoserine <=> L-Threonine. O-Phospho-L-homoserine + H2O <=> L-Threonine + Orthophosphate (R01466, EC 4.2.3.1). Catalysed by threonine synthase: NH8B_3378.
* L-Threonine <=> Glycine. L-Threonine <=> Glycine + Acetaldehyde (R00751, EC 4.1.2.48). Catalysed by threonine aldolase: NH8B_0196.
* L-Homoserine <=> L-Aspartate 4-semialdehyde. L-Homoserine + NAD+ <=> L-Aspartate 4-semialdehyde + NADH + H+ (R01773, EC 1.1.1.3). Catalysed by homoserine dehydrogenase: NH8B_3379, NH8B_3755.
* L-Homoserine <=> L-Aspartate 4-semialdehyde. L-Homoserine + NADP+ <=> L-Aspartate 4-semialdehyde + NADPH + H+ (R01775, EC 1.1.1.3). Catalysed by homoserine dehydrogenase: NH8B_3379, NH8B_3755.
* L-Homoserine <=> O-Succinyl-L-homoserine. Succinyl-CoA + L-Homoserine <=> CoA + O-Succinyl-L-homoserine (R01777, EC 2.3.1.46). Catalysed by homoserine O-acetyltransferase/O-succinyltransferase: NH8B_3716.
* N-Succinyl-LL-2,6-diaminoheptanedioate <=> LL-2,6-Diaminoheptanedioate. N-Succinyl-LL-2,6-diaminoheptanedioate + H2O <=> Succinate + LL-2,6-Diaminoheptanedioate (R02734, EC 3.5.1.18). Catalysed by succinyl-diaminopimelate desuccinylase: NH8B_2858.
* LL-2,6-Diaminoheptanedioate <=> meso-2,6-Diaminoheptanedioate (R02735, EC 5.1.1.7). Catalysed by diaminopimelate epimerase: NH8B_2241.
* meso-2,6-Diaminoheptanedioate <=> L-Lysine. meso-2,6-Diaminoheptanedioate <=> L-Lysine + CO2 (R00451, EC 4.1.1.20). Catalysed by diaminopimelate decarboxylase: NH8B_0756.
* D-Fructose <=> D-Fructose 1-phosphate. Protein N(pi)-phospho-L-histidine + D-Fructose <=> Protein histidine + D-Fructose 1-phosphate (R03232, EC 2.7.1.202). Catalysed by fructose PTS system EIIBC or EIIC component: NH8B_1236.
* 2-Carboxy-2,5-dihydro-5-oxofuran-2-acetate <=> 3-Carboxy-cis,cis-muconate (R03307, EC 5.5.1.2). Catalysed by 3-carboxy-cis,cis-muconate cycloisomerase: NH8B_2497.
* 2-Carboxy-2,5-dihydro-5-oxofuran-2-acetate <=> 2-Oxo-2,3-dihydrofuran-5-acetate. 2-Carboxy-2,5-dihydro-5-oxofuran-2-acetate <=> 2-Oxo-2,3-dihydrofuran-5-acetate + CO2 (R03470, EC 4.1.1.44). Catalysed by 4-carboxymuconolactone decarboxylase: NH8B_2495, NH8B_2549, NH8B_2707, NH8B_3671.
* 3-Hydroxy-3-(4-methylpent-3-en-1-yl)glutaryl-CoA <=> 7-Methyl-3-oxo-6-octenoyl-CoA. 3-Hydroxy-3-(4-methylpent-3-en-1-yl)glutaryl-CoA <=> 7-Methyl-3-oxo-6-octenoyl-CoA + Acetate (R08090, EC 4.1.3.4). Catalysed by hydroxymethylglutaryl-CoA lyase: NH8B_2944.
* 7-Methyl-3-oxo-6-octenoyl-CoA <=> 5-Methylhex-4-enoyl-CoA + Acetyl-CoA. 7-Methyl-3-oxo-6-octenoyl-CoA + CoA <=> 5-Methylhex-4-enoyl-CoA + Acetyl-CoA (R08091, EC 2.3.1.16). Catalysed by acetyl-CoA acyltransferase: NH8B_2630.
* 5-Methyl-3-oxo-4-hexenoyl-CoA <=> 3-Methylcrotonyl-CoA. 5-Methyl-3-oxo-4-hexenoyl-CoA + CoA <=> 3-Methylcrotonyl-CoA + Acetyl-CoA (R08095, EC 2.3.1.16). Catalysed by acetyl-CoA acyltransferase: NH8B_2630.
* O-Phospho-L-serine <=> 3-Phosphonooxypyruvate. O-Phospho-L-serine + 2-Oxoglutarate <=> 3-Phosphonooxypyruvate + L-Glutamate (R04173, EC 2.6.1.52). Catalysed by phosphoserine aminotransferase: NH8B_2231, NH8B_4038.
* 2,3,4,5-Tetrahydrodipicolinate <=> (2S,4S)-4-Hydroxy-2,3,4,5-tetrahydrodipicolinate. 2,3,4,5-Tetrahydrodipicolinate + NAD+ + H2O <=> (2S,4S)-4-Hydroxy-2,3,4,5-tetrahydrodipicolinate + NADH + H+ (R04198, EC 1.17.1.8). Catalysed by 4-hydroxy-tetrahydrodipicolinate reductase: NH8B_2928.
* 2,3,4,5-Tetrahydrodipicolinate <=> (2S,4S)-4-Hydroxy-2,3,4,5-tetrahydrodipicolinate. 2,3,4,5-Tetrahydrodipicolinate + NADP+ + H2O <=> (2S,4S)-4-Hydroxy-2,3,4,5-tetrahydrodipicolinate + NADPH + H+ (R04199, EC 1.17.1.8). Catalysed by 4-hydroxy-tetrahydrodipicolinate reductase: NH8B_2928.
* 3-Chloro-cis,cis-muconate <=> Protoanemonin. 3-Chloro-cis,cis-muconate <=> Protoanemonin + Hydrochloric acid + CO2 (R05390, EC 5.5.1.1). Catalysed by muconate cycloisomerase: NH8B_0402, NH8B_1747.
* Protoanemonin <=> cis-Acetylacrylate. Protoanemonin + H2O <=> cis-Acetylacrylate (R05510, EC 3.1.1.45). Catalysed by carboxymethylenebutenolidase: NH8B_2326.
* 2,3,4,5-Tetrahydrodipicolinate <=> N-Succinyl-2-L-amino-6-oxoheptanedioate. Succinyl-CoA + 2,3,4,5-Tetrahydrodipicolinate + H2O <=> CoA + N-Succinyl-2-L-amino-6-oxoheptanedioate (R04365, EC 2.3.1.117). Catalysed by 2,3,4,5-tetrahydropyridine-2,6-dicarboxylate N-succinyltransferase: NH8B_3946.
* N-Succinyl-LL-2,6-diaminoheptanedioate <=> N-Succinyl-2-L-amino-6-oxoheptanedioate. N-Succinyl-LL-2,6-diaminoheptanedioate + 2-Oxoglutarate <=> N-Succinyl-2-L-amino-6-oxoheptanedioate + L-Glutamate (R04475, EC 2.6.1.17). Catalysed by N-succinyldiaminopimelate aminotransferase: NH8B_3945.
* 4-Carboxy-4-hydroxy-2-oxoadipate <=> (1E,3E)-4-Hydroxybuta-1,3-diene-1,2,4-tricarboxylate. 4-Carboxy-4-hydroxy-2-oxoadipate <=> (1E)-4-Oxobut-1-ene-1,2,4-tricarboxylate + H2O (R04478, EC 4.2.1.83). Catalysed by 4-oxalmesaconate hydratase: NH8B_2724.
* (1E,3E)-4-Hydroxybuta-1,3-diene-1,2,4-tricarboxylate <=> (1E)-4-Oxobut-1-ene-1,2,4-tricarboxylate. (1E)-4-Oxobut-1-ene-1,2,4-tricarboxylate <=> (1E,3E)-4-Hydroxybuta-1,3-diene-1,2,4-tricarboxylate (R07839, EC 5.3.2.8). Catalysed by 4-oxalomesaconate tautomerase: NH8B_2727.
* cis-4-Carboxymethylenebut-2-en-4-olide <=> 2-Maleylacetate. cis-4-Carboxymethylenebut-2-en-4-olide + H2O <=> 2-Maleylacetate (R03893, EC 3.1.1.45). Catalysed by carboxymethylenebutenolidase: NH8B_2326.
* Ethanol <=> Acetaldehyde. Ethanol + 2 Ferricytochrome c <=> 2 Ferrocytochrome c + Acetaldehyde + 2 H+ (R05198, EC 1.1.2.8). Catalysed by alcohol dehydrogenase (cytochrome c): NH8B_3445.
* 2-Chloroethanol <=> Chloroacetaldehyde. 2-Chloroethanol + 2 Ferricytochrome c <=> Chloroacetaldehyde + 2 Ferrocytochrome c + 2 H+ (R05285, EC 1.1.2.8). Catalysed by alcohol dehydrogenase (cytochrome c): NH8B_3445.
* 4-Methylmuconolactone <=> 3-Methyl-cis,cis-hexadienedioate (R05300, EC 5.5.1.1). Catalysed by muconate cycloisomerase: NH8B_0402, NH8B_1747.
* trans-3-Chloro-2-propene-1-ol <=> trans-3-Chloroallyl aldehyde. trans-3-Chloro-2-propene-1-ol + NAD+ <=> trans-3-Chloroallyl aldehyde + NADH + H+ (R05233, EC 1.1.1.1). Catalysed by S-(hydroxymethyl)glutathione dehydrogenase / alcohol dehydrogenase: NH8B_1367.
* cis-3-Chloro-2-propene-1-ol <=> cis-3-Chloroallyl aldehyde. cis-3-Chloro-2-propene-1-ol + NAD+ <=> cis-3-Chloroallyl aldehyde + NADH + H+ (R05234, EC 1.1.1.1). Catalysed by S-(hydroxymethyl)glutathione dehydrogenase / alcohol dehydrogenase: NH8B_1367.
* Fluorene <=> Fluoren-9-ol. Fluorene + Oxygen + NADH + H+ <=> Fluoren-9-ol + NAD+ + H2O (R05422, EC 1.14.12.12, 1.14.12.-). Catalysed by naphthalene 1,2-dioxygenase ferredoxin component: NH8B_2003.
* Fluorene <=> (+)-(3S,4R)-cis-3,4-Dihydroxy-3,4-dihydrofluorene. Fluorene + Oxygen + NADH + H+ <=> (+)-(3S,4R)-cis-3,4-Dihydroxy-3,4-dihydrofluorene + NAD+ (R05423, EC 1.14.12.12). Catalysed by naphthalene 1,2-dioxygenase ferredoxin component: NH8B_2003.
* Ethylbenzene <=> Styrene. Ethylbenzene <=> Styrene + 2 H+ (R05424, EC 1.14.12.12). Catalysed by naphthalene 1,2-dioxygenase ferredoxin component: NH8B_2003.
* Phenylacetaldehyde <=> Phenylacetic acid. Phenylacetaldehyde + NAD+ + H2O <=> Phenylacetic acid + NADH + H+ (R02536, EC 1.2.1.39). Catalysed by phenylacetaldehyde dehydrogenase: NH8B_2194, NH8B_2202.
* Ethylbenzene <=> (S)-1-Phenylethanol. Ethylbenzene + Oxygen + NADH + H+ <=> (S)-1-Phenylethanol + NAD+ + H2O (R05425, EC 1.14.12.12). Catalysed by naphthalene 1,2-dioxygenase ferredoxin component: NH8B_2003.
* Acetophenone <=> 2-Hydroxyacetophenone. 2 Acetophenone + Oxygen <=> 2 2-Hydroxyacetophenone (R05427, EC 1.14.12.12). Catalysed by naphthalene 1,2-dioxygenase ferredoxin component: NH8B_2003.
* Benzoylacetyl-CoA <=> Benzoyl-CoA. Benzoylacetyl-CoA + CoA <=> Benzoyl-CoA + Acetyl-CoA (R05506, EC 2.3.1.16). Catalysed by acetyl-CoA acyltransferase: NH8B_2630.
* (S)-1-Phenylethanol <=> Acetophenone. (S)-1-Phenylethanol + Oxygen + NADH + H+ <=> Acetophenone + NAD+ + 2 H2O (R05426, EC 1.14.12.12). Catalysed by naphthalene 1,2-dioxygenase ferredoxin component: NH8B_2003.
* Phenylpropanoate <=> cis-3-(Carboxy-ethyl)-3,5-cyclo-hexadiene-1,2-diol. Phenylpropanoate + Oxygen + NADH + H+ <=> cis-3-(Carboxy-ethyl)-3,5-cyclo-hexadiene-1,2-diol + NAD+ (R06782, EC 1.14.12.19). Catalysed by 3-phenylpropionate/trans-cinnamate dioxygenase ferredoxin component: NH8B_2175.
* 4-Chlorocatechol <=> 3-Chloro-cis,cis-muconate. 4-Chlorocatechol + Oxygen <=> 3-Chloro-cis,cis-muconate (R04258, EC 1.13.11.1). Catalysed by catechol 1,2-dioxygenase: NH8B_0404, NH8B_1749.
* cis-2-Chloro-4-carboxymethylenebut-2-en-1,4-olide <=> 2-Chloromaleylacetate. cis-2-Chloro-4-carboxymethylenebut-2-en-1,4-olide + H2O <=> 2-Chloromaleylacetate (R05511, EC 3.1.1.45). Catalysed by carboxymethylenebutenolidase: NH8B_2326.
* trans-4-Carboxymethylenebut-2-en-4-olide <=> 2-Maleylacetate. trans-4-Carboxymethylenebut-2-en-4-olide + H2O <=> 2-Maleylacetate (R06838, EC 3.1.1.45). Catalysed by carboxymethylenebutenolidase: NH8B_2326.
* 2,5-Dichloro-carboxymethylenebut-2-en-4-olide <=> 2,5-Dichloro-4-oxohex-2-enedioate. 2,5-Dichloro-carboxymethylenebut-2-en-4-olide + H2O <=> 2,5-Dichloro-4-oxohex-2-enedioate (R06835, EC 3.1.1.45). Catalysed by carboxymethylenebutenolidase: NH8B_2326.
* 1-Methylnaphthalene <=> cis-1,2-Dihydroxy-1,2-dihydro-8-methylnaphthalene. 1-Methylnaphthalene + Oxygen + NADH + H+ <=> cis-1,2-Dihydroxy-1,2-dihydro-8-methylnaphthalene + NAD+ (R06909, EC 1.14.12.12). Catalysed by naphthalene 1,2-dioxygenase ferredoxin component: NH8B_2003.
* 1-Hydroxymethylnaphthalene <=> 1-Naphthaldehyde. 1-Hydroxymethylnaphthalene + NAD+ <=> 1-Naphthaldehyde + NADH + H+ (R06917, EC 1.1.1.1). Catalysed by S-(hydroxymethyl)glutathione dehydrogenase / alcohol dehydrogenase: NH8B_1367.
* (2-Naphthyl)methanol <=> 2-Naphthaldehyde. (2-Naphthyl)methanol + NAD+ <=> 2-Naphthaldehyde + NADH + H+ (R06927, EC 1.1.1.1). Catalysed by S-(hydroxymethyl)glutathione dehydrogenase / alcohol dehydrogenase: NH8B_1367.
* (2-Naphthyl)methanol <=> cis-1,2-Dihydroxy-1,2-dihydro-7-hydroxymethylnaphthalene. (2-Naphthyl)methanol + Oxygen + NADH + H+ <=> cis-1,2-Dihydroxy-1,2-dihydro-7-hydroxymethylnaphthalene + NAD+ (R06930, EC 1.14.12.12). Catalysed by naphthalene 1,2-dioxygenase ferredoxin component: NH8B_2003.
* 2-Methylnaphthalene <=> cis-1,2-Dihydroxy-1,2-dihydro-7-methylnaphthalene. 2-Methylnaphthalene + Oxygen + NADH + H+ <=> cis-1,2-Dihydroxy-1,2-dihydro-7-methylnaphthalene + NAD+ (R06937, EC 1.14.12.12). Catalysed by naphthalene 1,2-dioxygenase ferredoxin component: NH8B_2003.
* Phenylacetonitrile <=> Phenylacetic acid. Phenylacetonitrile + 2 H2O <=> Phenylacetic acid + Ammonia (R07855, EC 3.5.5.1). Catalysed by nitrilase: NH8B_1273.
* Anthracene <=> Anthracene-cis-1,2-dihydrodiol. Anthracene + Oxygen + NADH + H+ <=> Anthracene-cis-1,2-dihydrodiol + NAD+ (R07704, EC 1.14.12.12). Catalysed by naphthalene 1,2-dioxygenase ferredoxin component: NH8B_2003.
* Nitrobenzene <=> Catechol. Nitrobenzene + Oxygen + NADH + H+ <=> Catechol + Nitrite + NAD+ (R07706, EC 1.14.12.23). Catalysed by naphthalene 1,2-dioxygenase ferredoxin component: NH8B_2003.
* Benzonitrile <=> Benzoate. Benzonitrile + 2 H2O <=> Benzoate + Ammonia (R05591, EC 3.5.5.1). Catalysed by nitrilase: NH8B_1273.
* Trinitrotoluene <=> 4-Hydroxylamino-2,6-dinitrotoluene. Trinitrotoluene + 2 NADPH + 2 H+ <=> 4-Hydroxylamino-2,6-dinitrotoluene + 2 NADP+ + H2O (R08014, EC 1.-.-.-). Catalysed by N-ethylmaleimide reductase: NH8B_0872.
* Trinitrotoluene <=> 4-Hydroxylamino-2,6-dinitrotoluene. Trinitrotoluene + 2 NADH + 2 H+ <=> 4-Hydroxylamino-2,6-dinitrotoluene + 2 NAD+ + H2O (R08017, EC 1.-.-.-). Catalysed by N-ethylmaleimide reductase: NH8B_0872.
* Trinitrotoluene <=> 2-Hydroxylamino-4,6-dinitrotoluene. Trinitrotoluene + 2 NADH + 2 H+ <=> 2-Hydroxylamino-4,6-dinitrotoluene + 2 NAD+ + H2O (R08042, EC 1.-.-.-). Catalysed by N-ethylmaleimide reductase: NH8B_0872.
* 2-Fluorobenzoate <=> 2-Fluorocyclohexadiene-cis,cis-1,2-diol-1-carboxylate. 2-Fluorobenzoate + NADH + H+ + Oxygen <=> 2-Fluorocyclohexadiene-cis,cis-1,2-diol-1-carboxylate + NAD+ (R08100, EC 1.14.12.10). Catalysed by benzoate/toluate 1,2-dioxygenase subunit alpha: benA; benzoate/toluate 1,2-dioxygenase subunit beta: benB; benzoate/toluate 1,2-dioxygenase reductase component: benC.
* 2-Fluorobenzoate <=> 6-Fluorocyclohexadiene-cis,cis-1,2-diol-1-carboxylate. 2-Fluorobenzoate + NADH + H+ + Oxygen <=> 6-Fluorocyclohexadiene-cis,cis-1,2-diol-1-carboxylate + NAD+ (R08101, EC 1.14.12.10). Catalysed by benzoate/toluate 1,2-dioxygenase subunit alpha: benA; benzoate/toluate 1,2-dioxygenase subunit beta: benB; benzoate/toluate 1,2-dioxygenase reductase component: benC.
* 3-Fluorocatechol <=> 2-Fluoro-cis,cis-muconate. 3-Fluorocatechol + Oxygen <=> 2-Fluoro-cis,cis-muconate (R08114, EC 1.13.11.1). Catalysed by catechol 1,2-dioxygenase: NH8B_0404, NH8B_1749.
* 5-Fluoromuconolactone <=> 2-Maleylacetate. 5-Fluoromuconolactone + H2O <=> 2-Maleylacetate + Hydrofluoric acid (R08120, EC 3.1.1.45). Catalysed by carboxymethylenebutenolidase: NH8B_2326.
* 4-Fluorocatechol <=> 3-Fluoro-cis,cis-muconate. 4-Fluorocatechol + Oxygen <=> 3-Fluoro-cis,cis-muconate (R08115, EC 1.13.11.1). Catalysed by catechol 1,2-dioxygenase: NH8B_0404, NH8B_1749.
* 3-Fluoro-cis,cis-muconate <=> 4-Fluoromuconolactone (R08116, EC 5.5.1.1). Catalysed by muconate cycloisomerase: NH8B_0402, NH8B_1747.
* 4-Fluoromuconolactone <=> 2-Maleylacetate. 4-Fluoromuconolactone + H2O <=> 2-Maleylacetate + Hydrofluoric acid (R08121, EC 3.1.1.45). Catalysed by carboxymethylenebutenolidase: NH8B_2326.
* 3-Fluorobenzoate <=> 3-Fluorocyclohexadiene-cis,cis-1,2-diol-1-carboxylate. 3-Fluorobenzoate + NADH + Oxygen + H+ <=> 3-Fluorocyclohexadiene-cis,cis-1,2-diol-1-carboxylate + NAD+ (R08108, EC 1.14.12.10). Catalysed by benzoate/toluate 1,2-dioxygenase subunit alpha: benA; benzoate/toluate 1,2-dioxygenase subunit beta: benB; benzoate/toluate 1,2-dioxygenase reductase component: benC.
* 3-Fluorocyclohexadiene-cis,cis-1,2-diol-1-carboxylate <=> 3-Fluorocatechol. 3-Fluorocyclohexadiene-cis,cis-1,2-diol-1-carboxylate + NAD+ <=> 3-Fluorocatechol + NADH + CO2 + H+ (R08111, EC 1.3.1.25). Catalysed by dihydroxycyclohexadiene carboxylate dehydrogenase: benD.
* 3-Fluorobenzoate <=> 5-Fluorocyclohexadiene-cis,cis-1,2-diol-1-carboxylate. 3-Fluorobenzoate + NADH + H+ + Oxygen <=> 5-Fluorocyclohexadiene-cis,cis-1,2-diol-1-carboxylate + NAD+ (R08109, EC 1.14.12.10). Catalysed by benzoate/toluate 1,2-dioxygenase subunit alpha: benA; benzoate/toluate 1,2-dioxygenase subunit beta: benB; benzoate/toluate 1,2-dioxygenase reductase component: benC.
* 5-Fluorocyclohexadiene-cis,cis-1,2-diol-1-carboxylate <=> 4-Fluorocatechol. 5-Fluorocyclohexadiene-cis,cis-1,2-diol-1-carboxylate + NAD+ <=> 4-Fluorocatechol + NADH + CO2 + H+ (R08112, EC 1.3.1.25). Catalysed by dihydroxycyclohexadiene carboxylate dehydrogenase: benD.
* 4-Fluorobenzoate <=> 4-Fluorocyclohexadiene-cis,cis-1,2-diol-1-carboxylate. 4-Fluorobenzoate + NADH + H+ + Oxygen <=> 4-Fluorocyclohexadiene-cis,cis-1,2-diol-1-carboxylate + NAD+ (R08110, EC 1.14.12.10). Catalysed by benzoate/toluate 1,2-dioxygenase subunit alpha: benA; benzoate/toluate 1,2-dioxygenase subunit beta: benB; benzoate/toluate 1,2-dioxygenase reductase component: benC.
* 4-Fluorocyclohexadiene-cis,cis-1,2-diol-1-carboxylate <=> 4-Fluorocatechol. 4-Fluorocyclohexadiene-cis,cis-1,2-diol-1-carboxylate + NAD+ <=> 4-Fluorocatechol + NADH + CO2 + H+ (R08113, EC 1.3.1.25). Catalysed by dihydroxycyclohexadiene carboxylate dehydrogenase: benD.
* Tetrachlorocatechol <=> Tetrachloro-cis,cis-muconate. Tetrachlorocatechol + Oxygen <=> Tetrachloro-cis,cis-muconate (R09134, EC 1.13.11.1). Catalysed by catechol 1,2-dioxygenase: NH8B_0404, NH8B_1749.
* 2,3,5-Trichlorodienelactone <=> 2,3,5-Trichloromaleylacetate. 2,3,5-Trichlorodienelactone + H2O <=> 2,3,5-Trichloromaleylacetate (R09136, EC 3.1.1.45). Catalysed by carboxymethylenebutenolidase: NH8B_2326.
* Benzo[a]pyrene <=> Benzo[a]pyrene-cis-9,10-dihydrodiol. Benzo[a]pyrene + Oxygen + NADH + H+ <=> Benzo[a]pyrene-cis-9,10-dihydrodiol + NAD+ (R09159, EC 1.14.12.12). Catalysed by naphthalene 1,2-dioxygenase ferredoxin component: NH8B_2003.
* 3-Chloro-2-methyldienelactone <=> 3-Chloro-2-methylmaleylacetate. 3-Chloro-2-methyldienelactone + H2O <=> 3-Chloro-2-methylmaleylacetate (R09220, EC 3.1.1.45). Catalysed by carboxymethylenebutenolidase: NH8B_2326.
* 2-Chloro-5-methyl-cis-dienelactone <=> 2-Chloro-5-methylmaleylacetate. 2-Chloro-5-methyl-cis-dienelactone + H2O <=> 2-Chloro-5-methylmaleylacetate (R09222, EC 3.1.1.45). Catalysed by carboxymethylenebutenolidase: NH8B_2326.
* 2,4-Dinitrotoluene <=> 4-Methyl-5-nitrocatechol. 2,4-Dinitrotoluene + NADH + Oxygen + H+ <=> 4-Methyl-5-nitrocatechol + NAD+ + Nitrite (R09233, EC 1.14.12.24). Catalysed by naphthalene 1,2-dioxygenase ferredoxin component: NH8B_2003.
* Gallate <=> (1E)-4-Oxobut-1-ene-1,2,4-tricarboxylate. Gallate + Oxygen <=> (1E)-4-Oxobut-1-ene-1,2,4-tricarboxylate (R09565, EC 1.13.11.57). Catalysed by gallate dioxygenase: NH8B_2725.
* 3,24-Dioxocholest-4-en-26-oyl-CoA <=> 3-Oxochol-4-en-24-oyl-CoA. 3,24-Dioxocholest-4-en-26-oyl-CoA + CoA <=> 3-Oxochol-4-en-24-oyl-CoA + Propanoyl-CoA (R13467, EC 2.3.1.16). Catalysed by acetyl-CoA acyltransferase: NH8B_2630.
* 3,22-Dioxochol-4-en-24-oyl-CoA <=> 3-Oxopregnene-20-carboxyl-CoA. 3,22-Dioxochol-4-en-24-oyl-CoA + CoA <=> 3-Oxopregnene-20-carboxyl-CoA + Acetyl-CoA (R13471, EC 2.3.1.16). Catalysed by acetyl-CoA acyltransferase: NH8B_2630.
* 3-[(3aS,4S,5R,7aS)-5-Hydroxy-7a-methyl-1-oxooctahydro-1H-inden-4-yl]-3-oxopropanoyl-CoA <=> (3aS,4S,5R,7aS)-5-Hydroxy-7a-methyl-1-oxooctahydro-1H-indene-4-carboxyl-CoA + Acetyl-CoA. 3-[(3aS,4S,5R,7aS)-5-Hydroxy-7a-methyl-1-oxooctahydro-1H-inden-4-yl]-3-oxopropanoyl-CoA + CoA <=> (3aS,4S,5R,7aS)-5-Hydroxy-7a-methyl-1-oxooctahydro-1H-indene-4-carboxyl-CoA + Acetyl-CoA (R13479, EC 2.3.1.16). Catalysed by acetyl-CoA acyltransferase: NH8B_2630.
* 9-Carboxy-6-methyl-3,7-dioxononanoyl-CoA <=> 7-Carboxy-4-methyl-5-oxoheptanoyl-CoA. 9-Carboxy-6-methyl-3,7-dioxononanoyl-CoA + CoA <=> 7-Carboxy-4-methyl-5-oxoheptanoyl-CoA + Acetyl-CoA (R13483, EC 2.3.1.16). Catalysed by acetyl-CoA acyltransferase: NH8B_2630.

[Other genes on the map]
* NH8B_3429: ferredoxin, 2Fe-2S type, ISC system [K04755]

[Modules complete in this genome]
* Pentose phosphate pathway, non-oxidative phase, fructose-6P => ribose-5P (M00007)
* Entner-Doudoroff pathway, glucose-6P => glyceraldehyde-3P + pyruvate (M00008)
* Assimilatory sulfate reduction, sulfate => H2S (M00176)
* Denitrification, nitrate => nitrogen (M00529)
* Assimilatory nitrate reduction, nitrate => ammonia (M00531)
* Benzoate degradation, benzoate => catechol / methylbenzoate => methylcatechol (M00551)
* Anthranilate degradation, anthranilate => catechol (M00637)
* Catechol ortho-cleavage, catechol => 3-oxoadipate (M00568)
* Phosphate acetyltransferase-acetate kinase pathway, acetyl-CoA => acetate (M00579)
* CAM (Crassulacean acid metabolism), dark (M00168)
* Methylcitrate cycle (M00982)
